One subsystem of Pseudomonas_aeruginosa_M37351_SEED_model (liaochen1988/Source_code_for_Pseudomonas_Metabolomics_Paper), a genome-scale metabolic model of Pseudomonas aeruginosa: 15 reactions and 19 genes.
The model file names no subsystems; reactions are grouped by the subsystem or pathway that their identifiers have in BiGG, VMH, KEGG or MetaCyc, so a group may be only a fragment of its pathway.

1. (S)-lactaldehyde:NAD+ oxidoreductase, EC 1.2.1.-, 1.2.1.21, 1.2.1.22
   H2O + NAD + L-Lactaldehyde <-> NADH + 2 H+ + L-Lactate  (cytosol_0)
   Genes: fig|287.6623.peg.1976

2. (S)-Lactate:ferricytochrome-c 2-oxidoreductase, EC 1.1.2.3
   2 Cytochrome c3+ + L-Lactate <-> Pyruvate + 2 H+ + 2 Cytochrome c2+  (cytosol_0)
   Genes: fig|287.6623.peg.3683 or fig|287.6623.peg.5723

3. Lactate ferricytochrome c 2 oxidoreductase, EC 1.1.2.4
   2 Cytochrome c3+ + D-Lactate <-> Pyruvate + 2 H+ + 2 Cytochrome c2+  (cytosol_0)
   Genes: fig|287.6623.peg.1868

4. Pyruvaldehyde:NAD+ oxidoreductase, EC 1.2.1.22, 1.2.1.23, 1.2.1.3
   H2O + NAD + 2-Oxopropanal <-> NADH + Pyruvate + 2 H+  (cytosol_0)
   Genes: fig|287.6623.peg.3446 or fig|287.6623.peg.2236

5. ATP:pyruvate,water phosphotransferase, EC 2.7.9.2
   H2O + ATP + Pyruvate -> Phosphate + AMP + Phosphoenolpyruvate + 3 H+  (cytosol_0)
   Genes: fig|287.6623.peg.2783

6. phosphate oxaloacetate carboxy lyase adding phosphatephosphoenolpyruvate forming, EC 4.1.1.31
   Phosphate + Oxaloacetate + H+ <-> H2O + CO2 + Phosphoenolpyruvate  (cytosol_0)
   Genes: fig|287.6623.peg.5148

7. Lactate NAD oxidoreductase, EC 1.1.1.28
   NAD + D-Lactate <-> NADH + Pyruvate + H+  (cytosol_0)
   Genes: fig|287.6623.peg.1868 or fig|287.6623.peg.1868

8. Lactaldehyde NAD 2 oxidoreductase, EC 1.2.1.23
   H2O + NAD + D-Lactaldehyde <-> NADH + 2 H+ + D-Lactate  (cytosol_0)
   Genes: fig|287.6623.peg.3446 or fig|287.6623.peg.2236

9. diphosphate acetate phosphotransferase, EC 2.7.2.12
   PPi + Acetate <-> Phosphate + Acetylphosphate  (cytosol_0)
   Genes: fig|287.6623.peg.6149

10. S Lactoylglutathione hydrolase, EC 3.1.2.6
   H2O + (R)-S-Lactoylglutathione -> GSH + H+ + D-Lactate  (cytosol_0)
   Genes: fig|287.6623.peg.2906

11. S Lactoylglutathione methylglyoxal lyase isomerizing, EC 4.4.1.5
   (R)-S-Lactoylglutathione <-> GSH + 2-Oxopropanal  (cytosol_0)
   Genes: fig|287.6623.peg.6084 or fig|287.6623.peg.1620 or fig|287.6623.peg.4980

12. acetyl CoA glyoxylate C acetyltransferase thioester hydrolysing carboxymethyl forming, EC 2.3.3.9, 4.1.3.2
   H2O + Acetyl-CoA + Glyoxalate -> CoA + H+ + L-Malate  (cytosol_0)
   Genes: fig|287.6623.peg.581

13. (S)-Malate:(acceptor) oxidoreductase, EC 1.1.5.4
   FAD + H+ + L-Malate <-> Oxaloacetate + FADH2  (cytosol_0)
   Genes: fig|287.6623.peg.4919 or fig|287.6623.peg.1057 or fig|287.6623.peg.4921

14. S malate NAD oxidoreductase decarboxylating, EC 1.1.1.38, 1.1.1.39
   NAD + L-Malate -> NADH + CO2 + Pyruvate  (cytosol_0)
   Genes: fig|287.6623.peg.4941

15. (S)-Malate:NADP+ oxidoreductase(oxaloacetate-decarboxylating), EC 1.1.1.40
   NADP + L-Malate -> NADPH + CO2 + Pyruvate  (cytosol_0)
   Genes: fig|287.6623.peg.6016

Genes: fig|287.6623.peg.4919, fig|287.6623.peg.1057, fig|287.6623.peg.4921, fig|287.6623.peg.1868, fig|287.6623.peg.3446, fig|287.6623.peg.2236, fig|287.6623.peg.2783, fig|287.6623.peg.5148, fig|287.6623.peg.3683, fig|287.6623.peg.5723, fig|287.6623.peg.1976, fig|287.6623.peg.4941, fig|287.6623.peg.6149, fig|287.6623.peg.6016, fig|287.6623.peg.2906, fig|287.6623.peg.581, fig|287.6623.peg.6084, fig|287.6623.peg.1620, fig|287.6623.peg.4980

Subsystem: Pyruvate metabolism